output_orthofinder_from_ec042 (PaulineGHG/aucomana): D-galactose degradation I (Leloir pathway)
Organism: an organism or community that the file does not name
5 reactions and 7 genes.

1. putative aldose 1-epimerase (ALDOSE1EPIM-RXN)
   β-D-galactopyranose ⇌ α-D-galactopyranose  (cytosol)
   Genes: (EcHS_A1865) or (EcHS_A2696) or (EcHS_A0810)

2. galactokinase (GALACTOKIN-RXN)
   α-D-galactopyranose + ATP ⇌ H+ + α-D-galactose 1-phosphate + ADP  (cytosol)
   Genes: EcHS_A0811

3. galactose-1-phosphate uridylyltransferase (GALACTURIDYLYLTRANS-RXN)
   UDP-α-D-glucose + α-D-galactose 1-phosphate ⇌ UDP-α-D-galactose + α-D-glucopyranose 1-phosphate  (cytosol)
   Genes: EcHS_A0812

4. UDP-glucose 4-epimerase (UDPGLUCEPIM-RXN)
   UDP-α-D-glucose ⇌ UDP-α-D-galactose  (cytosol)
   Genes: EcHS_A0813

5. phosphoglucomutase (PHOSPHOGLUCMUT-RXN)
   α-D-glucopyranose 1-phosphate ⇌ D-glucopyranose 6-phosphate  (cytosol)
   Genes: EcHS_A0735

Genes: EcHS_A1865, EcHS_A2696, EcHS_A0810, EcHS_A0811, EcHS_A0812, EcHS_A0735, EcHS_A0813